One subsystem of reconB (resendislab/Modeling_Heterogeneity_Cancer_Metabolism_MICOM), a genome-scale metabolic model of Homo sapiens: 9 reactions and 5 genes.

1. adenylosuccinate lyase, EC 4.3.2.2
   SAICAR(4-) → fumarate(2-) + 5-amino-1-(5-phospho-D-ribosyl)imidazole-4-carboxamide(2-)  (cytoplasm)
   Genes: ADSL
   Evidence: PMID 1302001, 2004782

2. phosphoribosylaminoimidazolecarboxamide formyltransferase, EC 2.1.2.3
   10-formyltetrahydrofolate(2-) + 5-amino-1-(5-phospho-D-ribosyl)imidazole-4-carboxamide(2-) ⇌ 5-formamido-1-(5-phospho-D-ribosyl)imidazole-4-carboxamide(2-) + (6S)-5,6,7,8-tetrahydrofolate(2-)  (cytoplasm)
   Genes: ATIC
   Evidence: PMID 11948179, 14966129, 9378707

3. IMP cyclohydrolase, EC 3.5.4.10
   H2O + IMP(2-) ⇌ 5-formamido-1-(5-phospho-D-ribosyl)imidazole-4-carboxamide(2-)  (cytoplasm)
   Genes: ATIC
   Evidence: PMID 11948179, 14966129, 9378707

4. phosphoribosylglycinamide formyltransferase, EC 2.1.2.2
   10-formyltetrahydrofolate(2-) + N(1)-(5-phospho-D-ribosyl)glycinamide(1-) ⇌ H+ + (6S)-5,6,7,8-tetrahydrofolate(2-) + N(2)-formyl-N(1)-(5-phospho-D-ribosyl)glycinamide(2-)  (cytoplasm)
   Genes: GART
   Evidence: PMID 12450384, 2183217, 9328467, 9473452

5. phosphoribosylformylglycinamidine synthase, EC 6.3.5.3
   H2O + ATP(4-) + L-glutamine + N(2)-formyl-N(1)-(5-phospho-D-ribosyl)glycinamide(2-) → ADP(3-) + H+ + phosphate + L-glutamate(1-) + 2-formamido-N(1)-(5-O-phosphonato-D-ribosyl)acetamidine  (cytoplasm)
   Genes: PFAS

6. phosphoribosylglycinamide synthase, EC 6.3.4.13
   ATP(4-) + glycine + 5-phospho-beta-D-ribosylaminium(1-) ⇌ ADP(3-) + H+ + phosphate + N(1)-(5-phospho-D-ribosyl)glycinamide(1-)  (cytoplasm)
   Genes: GART

7. 2-(Formamido)-N1-(5-phosphoribosyl)acetamidine cyclo-ligase (ADP-forming) Purine metabolism EC:6.3.3.1
   ATP(4-) + 2-formamido-N(1)-(5-O-phosphonato-D-ribosyl)acetamidine ⇌ ADP(3-) + 2 H+ + phosphate + 5-amino-1-(5-phosphonato-D-ribosyl)imidazol-3-ium  (cytoplasm)
   Genes: GART
   Evidence: PMID 4084560

8. glutamine phosphoribosyldiphosphate amidotransferase, EC 2.4.2.14
   H2O + 5-O-phosphonato-alpha-D-ribofuranosyl diphosphate(5-) + L-glutamine → L-glutamate(1-) + diphosphate(3-) + 5-phospho-beta-D-ribosylaminium(1-)  (cytoplasm)
   Genes: PPAT
   Evidence: PMID 8106516, 8380692, 9108165

9. adenosine kinase
   adenosine + GTP(4-) → H+ + AMP(2-) + GDP(3-)  (cytoplasm)
   Evidence: PMID 16816105

Genes: ADSL, ATIC, GART, PPAT, PFAS

Subsystem: Purine synthesis